One subsystem of Path2Models BMID000000142042, a genome-scale metabolic model of Streptococcus gallolyticus (strain UCN34): 2 reactions and 3 genes.
The model assigns no subsystems; reactions are grouped by the KEGG pathway of their KEGG reaction, so a group may be only a fragment of its pathway. Arrows are two-way because the pipeline did not curate directions.

- 2-oxoglutarate + L-tyrosine zwitterion ⇌ 3-(4-hydroxyphenyl)pyruvate + L-glutamate in the intracellular. L-tyrosine:2-oxoglutarate aminotransferase (EC 2.6.1.1, 2.6.1.5, 2.6.1.57, 2.6.1.9), encoded by GALLO_0847 or GALLO_1473.
- prephenate + NAD(+) ⇌ NADH(2-) + CO(2) + 3-(4-hydroxyphenyl)pyruvate in the intracellular. Prephenate:NAD+ oxidoreductase(decarboxylating) (EC 1.3.1.12, 1.3.1.43, 1.3.1.52), encoded by GALLO_1352.

Genes: GALLO_0847, GALLO_1473, GALLO_1352

Subsystem: Novobiocin biosynthesis